Biosynthesis of amino acids - Sphaerochaeta pleomorpha
KEGG pathway sgp01230
Organism: Sphaerochaeta pleomorpha (Prokaryotes > Bacteria > Spirochaetota > Sphaerochaeta)
The steps and any description are KEGG's general ones. This genome's genes are matched to them by orthology.
Class: Pathway map

This map presents a modular architecture of the biosynthesis pathways of twenty amino acids, which may be viewed as consisting of the core part and its extensions. The core part is the KEGG module for conversion of three-carbon compounds from glyceraldehyde-3P to pyruvate, together with the pathways around serine and glycine. This KEGG module is the most conserved one in the KEGG MODULE database and is found in almost all the completely sequenced genomes. The extensions are the pathways containing the reaction modules RM001, RM033, RM032, and RM002 for biosynthesis of branched-chain amino acids (left) and basic amino acids (bottom), and the pathways for biosynthesis of histidine and aromatic amino acids (top right). It is interesting to note that the so-called essential amino acids that cannot be synthesized in human and other organisms generally appear in these extensions. Furthermore, the bottom extension of basic amino acids appears to be most divergent containing multiple pathways for lysine biosynthesis and multiple gene sets for arginine biosynthesis.

[Valine/isoleucine biosynthesis, pyruvate => valine / 2-oxobutanoate => isoleucine (module M00019, complete in this genome)]
(1) Pyruvate => (S)-2-Acetolactate. (S)-2-Acetolactate + CO2 <=> 2 Pyruvate (R00226, EC 2.2.1.6). Catalysed by acetolactate synthase I/II/III large subunit: SpiGrapes_1033, SpiGrapes_1710; acetolactate synthase I/III small subunit: SpiGrapes_1041.
(2) (S)-2-Acetolactate <=> 3-Hydroxy-3-methyl-2-oxobutanoic acid (R05071, EC 1.1.1.86). Catalysed by ketol-acid reductoisomerase: SpiGrapes_1040.
(3) 3-Hydroxy-3-methyl-2-oxobutanoic acid => (R)-2,3-Dihydroxy-3-methylbutanoate. (R)-2,3-Dihydroxy-3-methylbutanoate + NADP+ <=> 3-Hydroxy-3-methyl-2-oxobutanoic acid + NADPH + H+ (R04440, EC 1.1.1.86). Catalysed by ketol-acid reductoisomerase: SpiGrapes_1040.
- Alternative to steps 2-3: (S)-2-Acetolactate => (R)-2,3-Dihydroxy-3-methylbutanoate. (R)-2,3-Dihydroxy-3-methylbutanoate + NADP+ <=> (S)-2-Acetolactate + NADPH + H+ (R04439, EC 1.1.1.86). Catalysed by ketol-acid reductoisomerase: SpiGrapes_1040.
(4) (R)-2,3-Dihydroxy-3-methylbutanoate => 3-Methyl-2-oxobutanoic acid. (R)-2,3-Dihydroxy-3-methylbutanoate <=> 3-Methyl-2-oxobutanoic acid + H2O (R04441, EC 4.2.1.9). Catalysed by dihydroxy-acid dehydratase: SpiGrapes_1034.
(5) 3-Methyl-2-oxobutanoic acid <=> L-Valine. L-Valine + 2-Oxoglutarate <=> 3-Methyl-2-oxobutanoic acid + L-Glutamate (R01214, EC 2.6.1.42). Catalysed by branched-chain amino acid aminotransferase: SpiGrapes_0925, SpiGrapes_1178.
(6) New starting compound: 2-Oxobutanoate => (S)-2-Aceto-2-hydroxybutanoate. Pyruvate + 2-Oxobutanoate <=> (S)-2-Aceto-2-hydroxybutanoate + CO2 (R08648, EC 2.2.1.6). Catalysed by acetolactate synthase I/II/III large subunit: SpiGrapes_1033, SpiGrapes_1710; acetolactate synthase I/III small subunit: SpiGrapes_1041.
(7) (S)-2-Aceto-2-hydroxybutanoate <=> (R)-3-Hydroxy-3-methyl-2-oxopentanoate (R05069, EC 1.1.1.86). Catalysed by ketol-acid reductoisomerase: SpiGrapes_1040.
(8) (R)-3-Hydroxy-3-methyl-2-oxopentanoate => (R)-2,3-Dihydroxy-3-methylpentanoate. (R)-2,3-Dihydroxy-3-methylpentanoate + NADP+ <=> (R)-3-Hydroxy-3-methyl-2-oxopentanoate + NADPH + H+ (R05068, EC 1.1.1.86). Catalysed by ketol-acid reductoisomerase: SpiGrapes_1040.
(9) (R)-2,3-Dihydroxy-3-methylpentanoate => (S)-3-Methyl-2-oxopentanoic acid. (R)-2,3-Dihydroxy-3-methylpentanoate <=> (S)-3-Methyl-2-oxopentanoic acid + H2O (R05070, EC 4.2.1.9). Catalysed by dihydroxy-acid dehydratase: SpiGrapes_1034.
(10) (S)-3-Methyl-2-oxopentanoic acid <=> L-Isoleucine. L-Isoleucine + 2-Oxoglutarate <=> (S)-3-Methyl-2-oxopentanoic acid + L-Glutamate (R02199, EC 2.6.1.42). Catalysed by branched-chain amino acid aminotransferase: SpiGrapes_0925, SpiGrapes_1178.

[Histidine biosynthesis, PRPP => histidine (module M00026, complete in this genome)]
(1) 5-Phospho-alpha-D-ribose 1-diphosphate => 1-(5-Phospho-D-ribosyl)-ATP. 1-(5-Phospho-D-ribosyl)-ATP + Diphosphate <=> ATP + 5-Phospho-alpha-D-ribose 1-diphosphate (R01071, EC 2.4.2.17). Catalysed by ATP phosphoribosyltransferase: SpiGrapes_1304.
(2) 1-(5-Phospho-D-ribosyl)-ATP => Phosphoribosyl-AMP. 1-(5-Phospho-D-ribosyl)-ATP + H2O <=> Phosphoribosyl-AMP + Diphosphate (R04035, EC 3.6.1.31). Catalysed by phosphoribosyl-AMP cyclohydrolase / phosphoribosyl-ATP pyrophosphohydrolase: SpiGrapes_1297.
(3) Phosphoribosyl-AMP => 5-(5-Phospho-D-ribosylaminoformimino)-1-(5-phosphoribosyl)-imidazole-4-carboxamide. Phosphoribosyl-AMP + H2O <=> 5-(5-Phospho-D-ribosylaminoformimino)-1-(5-phosphoribosyl)-imidazole-4-carboxamide (R04037, EC 3.5.4.19). Catalysed by phosphoribosyl-AMP cyclohydrolase / phosphoribosyl-ATP pyrophosphohydrolase: SpiGrapes_1297.
(4) 5-(5-Phospho-D-ribosylaminoformimino)-1-(5-phosphoribosyl)-imidazole-4-carboxamide <=> N-(5'-Phospho-D-1'-ribulosylformimino)-5-amino-1-(5''-phospho-D-ribosyl)-4-imidazolecarboxamide (R04640, EC 5.3.1.16). Catalysed by phosphoribosylformimino-5-aminoimidazole carboxamide ribotide isomerase: SpiGrapes_1299.
(5) N-(5'-Phospho-D-1'-ribulosylformimino)-5-amino-1-(5''-phospho-D-ribosyl)-4-imidazolecarboxamide => D-erythro-1-(Imidazol-4-yl)glycerol 3-phosphate. N-(5'-Phospho-D-1'-ribulosylformimino)-5-amino-1-(5''-phospho-D-ribosyl)-4-imidazolecarboxamide + L-Glutamine <=> D-erythro-1-(Imidazol-4-yl)glycerol 3-phosphate + 1-(5'-Phosphoribosyl)-5-amino-4-imidazolecarboxamide + L-Glutamate (R04558, EC 4.3.2.10). Catalysed by imidazole glycerol-phosphate synthase subunit HisF: SpiGrapes_1298; imidazole glycerol-phosphate synthase subunit HisH: SpiGrapes_1300.
(6) D-erythro-1-(Imidazol-4-yl)glycerol 3-phosphate => 3-(Imidazol-4-yl)-2-oxopropyl phosphate. D-erythro-1-(Imidazol-4-yl)glycerol 3-phosphate <=> 3-(Imidazol-4-yl)-2-oxopropyl phosphate + H2O (R03457, EC 4.2.1.19). Catalysed by imidazoleglycerol-phosphate dehydratase / histidinol-phosphatase: SpiGrapes_1301.
(7) 3-(Imidazol-4-yl)-2-oxopropyl phosphate => L-Histidinol phosphate. L-Histidinol phosphate + 2-Oxoglutarate <=> 3-(Imidazol-4-yl)-2-oxopropyl phosphate + L-Glutamate (R03243, EC 2.6.1.9). Catalysed by histidinol-phosphate aminotransferase: SpiGrapes_1302.
(8) L-Histidinol phosphate => L-Histidinol. L-Histidinol phosphate + H2O <=> L-Histidinol + Orthophosphate (R03013, EC 3.1.3.15). Catalysed by imidazoleglycerol-phosphate dehydratase / histidinol-phosphatase: SpiGrapes_1301; histidinol-phosphatase (PHP family): SpiGrapes_1348.
(9) L-Histidinol => L-Histidinal. L-Histidinol + NAD+ <=> L-Histidinal + NADH + H+ (R03012, EC 1.1.1.23). Catalysed by histidinol dehydrogenase: SpiGrapes_1303.
(10) L-Histidinal => L-Histidine. L-Histidinal + H2O + NAD+ <=> L-Histidine + NADH + H+ (R01163, EC 1.1.1.23). Catalysed by histidinol dehydrogenase: SpiGrapes_1303.

[Shikimate pathway, phosphoenolpyruvate + erythrose-4P => chorismate (module M00022, complete in this genome)]
(1) Phosphoenolpyruvate + D-Erythrose 4-phosphate => 2-Dehydro-3-deoxy-D-arabino-heptonate 7-phosphate. Phosphoenolpyruvate + D-Erythrose 4-phosphate + H2O <=> 2-Dehydro-3-deoxy-D-arabino-heptonate 7-phosphate + Orthophosphate (R01826, EC 2.5.1.54). Catalysed by 3-deoxy-7-phosphoheptulonate synthase: SpiGrapes_3263; 3-deoxy-7-phosphoheptulonate synthase: SpiGrapes_1882.
(2) 2-Dehydro-3-deoxy-D-arabino-heptonate 7-phosphate => 3-Dehydroquinate. 2-Dehydro-3-deoxy-D-arabino-heptonate 7-phosphate <=> 3-Dehydroquinate + Orthophosphate (R03083, EC 4.2.3.4). Catalysed by 3-dehydroquinate synthase: SpiGrapes_0476.
(3) 3-Dehydroquinate => 3-Dehydroshikimate. 3-Dehydroquinate <=> 3-Dehydroshikimate + H2O (R03084, EC 4.2.1.10). Catalysed by 3-dehydroquinate dehydratase / shikimate dehydrogenase: SpiGrapes_0640.
(4) 3-Dehydroshikimate => Shikimate. Shikimate + NADP+ <=> 3-Dehydroshikimate + NADPH + H+ (R02413, EC 1.1.1.25). Catalysed by 3-dehydroquinate dehydratase / shikimate dehydrogenase: SpiGrapes_0640.
(5) Shikimate => Shikimate 3-phosphate. ATP + Shikimate <=> ADP + Shikimate 3-phosphate (R02412, EC 2.7.1.71). Catalysed by shikimate kinase: SpiGrapes_0636.
(6) Shikimate 3-phosphate => 5-O-(1-Carboxyvinyl)-3-phosphoshikimate. Phosphoenolpyruvate + Shikimate 3-phosphate <=> Orthophosphate + 5-O-(1-Carboxyvinyl)-3-phosphoshikimate (R03460, EC 2.5.1.19). Catalysed by 3-phosphoshikimate 1-carboxyvinyltransferase: SpiGrapes_1897, SpiGrapes_2607.
(7) 5-O-(1-Carboxyvinyl)-3-phosphoshikimate => Chorismate. 5-O-(1-Carboxyvinyl)-3-phosphoshikimate <=> Chorismate + Orthophosphate (R01714, EC 4.2.3.5). Catalysed by chorismate synthase: SpiGrapes_0637.

[Glycolysis, core module involving three-carbon compounds (module M00002, complete in this genome)]
(1) Glycerone phosphate <=> D-Glyceraldehyde 3-phosphate. D-Glyceraldehyde 3-phosphate <=> Glycerone phosphate (R01015, EC 5.3.1.1). Catalysed by triosephosphate isomerase (TIM): SpiGrapes_0360.
(2) D-Glyceraldehyde 3-phosphate <=> 3-Phospho-D-glyceroyl phosphate. D-Glyceraldehyde 3-phosphate + Orthophosphate + NAD+ <=> 3-Phospho-D-glyceroyl phosphate + NADH + H+ (R01061, EC 1.2.1.12, 1.2.1.59). Catalysed by glyceraldehyde 3-phosphate dehydrogenase (phosphorylating): SpiGrapes_0358; glyceraldehyde-3-phosphate dehydrogenase (NAD(P)+) (phosphorylating): SpiGrapes_3134. Alternatively: D-Glyceraldehyde 3-phosphate + Orthophosphate + NADP+ <=> 3-Phospho-D-glyceroyl phosphate + NADPH + H+ (R01063, EC 1.2.1.59). Catalysed by glyceraldehyde-3-phosphate dehydrogenase (NAD(P)+) (phosphorylating): SpiGrapes_3134.
(3) 3-Phospho-D-glyceroyl phosphate <=> 3-Phospho-D-glycerate. ATP + 3-Phospho-D-glycerate <=> ADP + 3-Phospho-D-glyceroyl phosphate (R01512, EC 2.7.2.3). Catalysed by phosphoglycerate kinase: SpiGrapes_0359, SpiGrapes_3133.
(4) 3-Phospho-D-glycerate <=> 2-Phospho-D-glycerate. 2-Phospho-D-glycerate <=> 3-Phospho-D-glycerate (R01518, EC 5.4.2.11, 5.4.2.12). Catalysed by 2,3-bisphosphoglycerate-dependent phosphoglycerate mutase: SpiGrapes_2305; 2,3-bisphosphoglycerate-independent phosphoglycerate mutase: SpiGrapes_1901.
(5) 2-Phospho-D-glycerate <=> Phosphoenolpyruvate. 2-Phospho-D-glycerate <=> Phosphoenolpyruvate + H2O (R00658, EC 4.2.1.11). Catalysed by enolase 1/2/3: SpiGrapes_2553.
(6) Phosphoenolpyruvate => Pyruvate. ATP + Pyruvate <=> ADP + Phosphoenolpyruvate (R00200, EC 2.7.1.40). Catalysed by pyruvate kinase: SpiGrapes_2243.

[Tryptophan biosynthesis, chorismate => tryptophan (module M00023, complete in this genome)]
(1) Chorismate => Anthranilate. Chorismate + Ammonia <=> Anthranilate + Pyruvate + H2O (R00985, EC 4.1.3.27). Catalysed by anthranilate synthase component I: SpiGrapes_0885; anthranilate synthase component II: SpiGrapes_0886. Alternatively: Chorismate + L-Glutamine <=> Anthranilate + Pyruvate + L-Glutamate (R00986, EC 4.1.3.27). Catalysed by anthranilate synthase component I: SpiGrapes_0885; anthranilate synthase component II: SpiGrapes_0886.
(2) Anthranilate => N-(5-Phospho-D-ribosyl)anthranilate. N-(5-Phospho-D-ribosyl)anthranilate + Diphosphate <=> Anthranilate + 5-Phospho-alpha-D-ribose 1-diphosphate (R01073, EC 2.4.2.18). Catalysed by anthranilate phosphoribosyltransferase: SpiGrapes_0887.
(3) N-(5-Phospho-D-ribosyl)anthranilate <=> 1-(2-Carboxyphenylamino)-1-deoxy-D-ribulose 5-phosphate (R03509, EC 5.3.1.24). Catalysed by phosphoribosylanthranilate isomerase: SpiGrapes_0889.
(4) 1-(2-Carboxyphenylamino)-1-deoxy-D-ribulose 5-phosphate => Indoleglycerol phosphate. 1-(2-Carboxyphenylamino)-1-deoxy-D-ribulose 5-phosphate <=> Indoleglycerol phosphate + CO2 + H2O (R03508, EC 4.1.1.48). Catalysed by indole-3-glycerol phosphate synthase: SpiGrapes_0888.
(5) Indoleglycerol phosphate => L-Tryptophan. L-Serine + Indoleglycerol phosphate <=> L-Tryptophan + D-Glyceraldehyde 3-phosphate + H2O (R02722, EC 4.2.1.20). Catalysed by tryptophan synthase alpha chain: SpiGrapes_0884, SpiGrapes_3204; tryptophan synthase beta chain: SpiGrapes_0883, SpiGrapes_2622.

[Threonine biosynthesis, aspartate => homoserine => threonine (module M00018, complete in this genome)]
(1) L-Aspartate => 4-Phospho-L-aspartate. ATP + L-Aspartate <=> ADP + 4-Phospho-L-aspartate (R00480, EC 2.7.2.4). Catalysed by aspartate kinase: SpiGrapes_1169; bifunctional aspartokinase / homoserine dehydrogenase 1: SpiGrapes_0037.
(2) 4-Phospho-L-aspartate => L-Aspartate 4-semialdehyde. L-Aspartate 4-semialdehyde + Orthophosphate + NADP+ <=> 4-Phospho-L-aspartate + NADPH + H+ (R02291, EC 1.2.1.11). Catalysed by aspartate-semialdehyde dehydrogenase: SpiGrapes_2315.
(3) L-Aspartate 4-semialdehyde => L-Homoserine. L-Homoserine + NAD+ <=> L-Aspartate 4-semialdehyde + NADH + H+ (R01773, EC 1.1.1.3). Catalysed by bifunctional aspartokinase / homoserine dehydrogenase 1: SpiGrapes_0037. Alternatively: L-Homoserine + NADP+ <=> L-Aspartate 4-semialdehyde + NADPH + H+ (R01775, EC 1.1.1.3). Catalysed by bifunctional aspartokinase / homoserine dehydrogenase 1: SpiGrapes_0037.
(4) L-Homoserine => O-Phospho-L-homoserine. ATP + L-Homoserine <=> ADP + O-Phospho-L-homoserine (R01771, EC 2.7.1.39). Catalysed by phosphoserine / homoserine phosphotransferase: SpiGrapes_1136.
(5) O-Phospho-L-homoserine => L-Threonine. O-Phospho-L-homoserine + H2O <=> L-Threonine + Orthophosphate (R01466, EC 4.2.3.1). Catalysed by threonine synthase: SpiGrapes_0038, SpiGrapes_3144.

[Ornithine biosynthesis, glutamate => ornithine (module M00028, complete in this genome)]
(1) L-Glutamate => N-Acetyl-L-glutamate. Acetyl-CoA + L-Glutamate <=> CoA + N-Acetyl-L-glutamate (R00259, EC 2.3.1.1). Catalysed by glutamate N-acetyltransferase / amino-acid N-acetyltransferase: SpiGrapes_1788.
(2) N-Acetyl-L-glutamate => N-Acetyl-L-glutamate 5-phosphate. ATP + N-Acetyl-L-glutamate <=> ADP + N-Acetyl-L-glutamate 5-phosphate (R02649, EC 2.7.2.8). Catalysed by acetylglutamate kinase: SpiGrapes_1787.
(3) N-Acetyl-L-glutamate 5-phosphate => N-Acetyl-L-glutamate 5-semialdehyde. N-Acetyl-L-glutamate 5-semialdehyde + Orthophosphate + NADP+ <=> N-Acetyl-L-glutamate 5-phosphate + NADPH + H+ (R03443, EC 1.2.1.38). Catalysed by N-acetyl-gamma-glutamyl-phosphate reductase: SpiGrapes_1789.
(4) N-Acetyl-L-glutamate 5-semialdehyde => N-Acetylornithine. N-Acetylornithine + 2-Oxoglutarate <=> N-Acetyl-L-glutamate 5-semialdehyde + L-Glutamate (R02283, EC 2.6.1.11). Catalysed by acetylornithine/N-succinyldiaminopimelate aminotransferase: SpiGrapes_1786.
(5) N-Acetylornithine => L-Ornithine. N-Acetylornithine + L-Glutamate <=> L-Ornithine + N-Acetyl-L-glutamate (R02282, EC 2.3.1.35). Catalysed by glutamate N-acetyltransferase / amino-acid N-acetyltransferase: SpiGrapes_1788.

[Proline biosynthesis, glutamate => proline (module M00015, complete in this genome)]
(1) L-Glutamate => L-Glutamyl 5-phosphate. ATP + L-Glutamate <=> ADP + L-Glutamyl 5-phosphate (R00239, EC 2.7.2.11). Catalysed by glutamate 5-kinase: SpiGrapes_3187.
(2) L-Glutamyl 5-phosphate => L-Glutamate 5-semialdehyde. L-Glutamate 5-semialdehyde + Orthophosphate + NADP+ <=> L-Glutamyl 5-phosphate + NADPH + H+ (R03313, EC 1.2.1.41). Catalysed by glutamate-5-semialdehyde dehydrogenase: SpiGrapes_3186.
(3) L-Glutamate 5-semialdehyde => (S)-1-Pyrroline-5-carboxylate. L-Glutamate 5-semialdehyde <=> (S)-1-Pyrroline-5-carboxylate + H2O (R03314). Non-enzymatic.
(4) (S)-1-Pyrroline-5-carboxylate => L-Proline. L-Proline + NADP+ <=> (S)-1-Pyrroline-5-carboxylate + NADPH + H+ (R01251, EC 1.5.1.2). Catalysed by pyrroline-5-carboxylate reductase: SpiGrapes_3198.

[Arginine biosynthesis, ornithine => arginine (module M00844, complete in this genome)]
(1) Carbamoyl phosphate + L-Ornithine => L-Citrulline. Carbamoyl phosphate + L-Ornithine <=> Orthophosphate + L-Citrulline (R01398, EC 2.1.3.3). Catalysed by ornithine carbamoyltransferase: SpiGrapes_2110.
(2) L-Citrulline + L-Aspartate => N-(L-Arginino)succinate. ATP + L-Citrulline + L-Aspartate <=> AMP + Diphosphate + N-(L-Arginino)succinate (R01954, EC 6.3.4.5). Catalysed by argininosuccinate synthase: SpiGrapes_0665.
(3) N-(L-Arginino)succinate => L-Arginine + Fumarate. N-(L-Arginino)succinate <=> Fumarate + L-Arginine (R01086, EC 4.3.2.1). Catalysed by argininosuccinate lyase: SpiGrapes_2913.

[Cysteine biosynthesis, serine => cysteine (module M00021, complete in this genome)]
(1) L-Serine => O-Acetyl-L-serine. L-Serine + Acetyl-CoA <=> O-Acetyl-L-serine + CoA (R00586, EC 2.3.1.30). Catalysed by serine O-acetyltransferase: SpiGrapes_1577, SpiGrapes_2971.
(2) O-Acetyl-L-serine + Hydrogen sulfide => L-Cysteine. O-Acetyl-L-serine + Hydrogen sulfide <=> L-Cysteine + Acetate (R00897, EC 2.5.1.47). Catalysed by cysteine synthase: SpiGrapes_3145, SpiGrapes_3269.

[Citrate cycle, first carbon oxidation, oxaloacetate => 2-oxoglutarate (module M00010, complete in this genome)]
(1) Oxaloacetate + Acetyl-CoA => Citrate. Citrate + CoA <=> Acetyl-CoA + H2O + Oxaloacetate (R00351, EC 2.3.3.1). Catalysed by citrate synthase: SpiGrapes_0675.
(2) Citrate => Isocitrate. Reaction R01325 then R01900 or R01324. No gene is listed for this step.
(3) Isocitrate => 2-Oxoglutarate. Isocitrate + NADP+ <=> Oxalosuccinate + NADPH + H+ (R01899, EC 1.1.1.42). Catalysed by isocitrate dehydrogenase: SpiGrapes_0677. Then: Oxalosuccinate <=> 2-Oxoglutarate + CO2 (R00268, EC 1.1.1.42). Catalysed by isocitrate dehydrogenase: SpiGrapes_0677. Alternatively: Isocitrate + NADP+ <=> 2-Oxoglutarate + CO2 + NADPH + H+ (R00267, EC 1.1.1.42). Catalysed by isocitrate dehydrogenase: SpiGrapes_0677.

[Methionine biosynthesis, aspartate => homoserine => methionine (module M00017, partly present)]
(1) L-Aspartate => 4-Phospho-L-aspartate. Reaction R00480 (SpiGrapes_1169, SpiGrapes_0037), as in step 1 of module M00018.
(2) 4-Phospho-L-aspartate => L-Aspartate 4-semialdehyde. Reaction R02291 (SpiGrapes_2315), as in step 2 of module M00018.
(3) L-Aspartate 4-semialdehyde => L-Homoserine. Reaction R01773 (SpiGrapes_0037), as in step 3 of module M00018. Alternatively: Reaction R01775 (SpiGrapes_0037), as in step 3 of module M00018.
(4) L-Homoserine => O-Succinyl-L-homoserine. Succinyl-CoA + L-Homoserine <=> CoA + O-Succinyl-L-homoserine (R01777, EC 2.3.1.46). Catalysed by homoserine O-succinyltransferase/O-acetyltransferase: SpiGrapes_2288.
(5) O-Succinyl-L-homoserine => L-Cystathionine. Reaction R03260. No gene is listed for this step.
(6) From the product of step 3: L-Homoserine => O-Phospho-L-homoserine. Reaction R01771 (SpiGrapes_1136), as in step 4 of module M00018.
(7) O-Phospho-L-homoserine => L-Cystathionine. Reaction R13363. No gene is listed for this step.
(8) L-Cystathionine => L-Homocysteine. L-Cystathionine + H2O <=> L-Homocysteine + Ammonia + Pyruvate (R01286, EC 4.4.1.13). Catalysed by cysteine-S-conjugate beta-lyase: SpiGrapes_2604.
(9) L-Homocysteine => L-Methionine. 5-Methyltetrahydrofolate + L-Homocysteine <=> Tetrahydrofolate + L-Methionine (R00946, EC 2.1.1.13). Catalysed by 5-methyltetrahydrofolate--homocysteine methyltransferase: SpiGrapes_1886.

[Lysine biosynthesis, DAP aminotransferase pathway, aspartate => lysine (module M00527, partly present)]
(1) L-Aspartate => 4-Phospho-L-aspartate. Reaction R00480 (SpiGrapes_1169, SpiGrapes_0037), as in step 1 of module M00018.
(2) 4-Phospho-L-aspartate => L-Aspartate 4-semialdehyde. Reaction R02291 (SpiGrapes_2315), as in step 2 of module M00018.
(3) L-Aspartate 4-semialdehyde => (2S,4S)-4-Hydroxy-2,3,4,5-tetrahydrodipicolinate. L-Aspartate 4-semialdehyde + Pyruvate <=> (2S,4S)-4-Hydroxy-2,3,4,5-tetrahydrodipicolinate + H2O (R10147, EC 4.3.3.7). Catalysed by 4-hydroxy-tetrahydrodipicolinate synthase: SpiGrapes_0541, SpiGrapes_0768, SpiGrapes_1705, SpiGrapes_1718, SpiGrapes_2648.
(4) (2S,4S)-4-Hydroxy-2,3,4,5-tetrahydrodipicolinate => 2,3,4,5-Tetrahydrodipicolinate. 2,3,4,5-Tetrahydrodipicolinate + NAD+ + H2O <=> (2S,4S)-4-Hydroxy-2,3,4,5-tetrahydrodipicolinate + NADH + H+ (R04198, EC 1.17.1.8). Catalysed by 4-hydroxy-tetrahydrodipicolinate reductase: SpiGrapes_0769. Alternatively: 2,3,4,5-Tetrahydrodipicolinate + NADP+ + H2O <=> (2S,4S)-4-Hydroxy-2,3,4,5-tetrahydrodipicolinate + NADPH + H+ (R04199, EC 1.17.1.8). Catalysed by 4-hydroxy-tetrahydrodipicolinate reductase: SpiGrapes_0769.
(5) 2,3,4,5-Tetrahydrodipicolinate => LL-2,6-Diaminoheptanedioate. LL-2,6-Diaminoheptanedioate + 2-Oxoglutarate <=> 2,3,4,5-Tetrahydrodipicolinate + L-Glutamate + H2O (R07613, EC 2.6.1.83). Catalysed by LL-diaminopimelate aminotransferase: SpiGrapes_0767.
(6) LL-2,6-Diaminoheptanedioate => meso-2,6-Diaminoheptanedioate. Reaction R02735. No gene is listed for this step.
(7) meso-2,6-Diaminoheptanedioate => L-Lysine. meso-2,6-Diaminoheptanedioate <=> L-Lysine + CO2 (R00451, EC 4.1.1.20). Catalysed by diaminopimelate decarboxylase: SpiGrapes_0766.

[Pentose phosphate pathway, non-oxidative phase, fructose-6P => ribose-5P (module M00007, partly present)]
(1) D-Fructose 6-phosphate + D-Glyceraldehyde 3-phosphate <=> D-Erythrose 4-phosphate + D-Xylulose 5-phosphate (R01067, EC 2.2.1.1). Catalysed by transketolase: SpiGrapes_1459, SpiGrapes_1460, SpiGrapes_2016, SpiGrapes_2017, SpiGrapes_2033, SpiGrapes_2034, SpiGrapes_2432, SpiGrapes_2526, SpiGrapes_2527.
(2) D-Erythrose 4-phosphate + D-Fructose 6-phosphate <=> Sedoheptulose 7-phosphate + D-Glyceraldehyde 3-phosphate. Reaction R08575. No gene is listed for this step.
(3) Sedoheptulose 7-phosphate + D-Glyceraldehyde 3-phosphate <=> D-Ribose 5-phosphate + D-Xylulose 5-phosphate (R01641, EC 2.2.1.1). Catalysed by transketolase: SpiGrapes_1459, SpiGrapes_1460, SpiGrapes_2016, SpiGrapes_2017, SpiGrapes_2033, SpiGrapes_2034, SpiGrapes_2432, SpiGrapes_2526, SpiGrapes_2527.
(4) D-Xylulose 5-phosphate <=> D-Ribulose 5-phosphate. D-Ribulose 5-phosphate <=> D-Xylulose 5-phosphate (R01529, EC 5.1.3.1). Catalysed by ribulose-phosphate 3-epimerase: SpiGrapes_0421, SpiGrapes_1426.
(5) D-Ribulose 5-phosphate <=> D-Ribose 5-phosphate. D-Ribose 5-phosphate <=> D-Ribulose 5-phosphate (R01056, EC 5.3.1.6). Catalysed by ribose 5-phosphate isomerase B: SpiGrapes_2525, SpiGrapes_2738.

[Isoleucine biosynthesis, pyruvate => 2-oxobutanoate (module M00535, partly present)]
(1) Pyruvate => (R)-2-Methylmalate. Reaction R07399. No gene is listed for this step.
(2) (R)-2-Methylmalate => 2-Methylmaleate. (R)-2-Methylmalate <=> 2-Methylmaleate + H2O (R03896, EC 4.2.1.35). Catalysed by 3-isopropylmalate/(R)-2-methylmalate dehydratase large subunit: SpiGrapes_1037; 3-isopropylmalate/(R)-2-methylmalate dehydratase small subunit: SpiGrapes_1036.
(3) 2-Methylmaleate => D-erythro-3-Methylmalate. 2-Methylmaleate + H2O <=> D-erythro-3-Methylmalate (R03898, EC 4.2.1.35). Catalysed by 3-isopropylmalate/(R)-2-methylmalate dehydratase large subunit: SpiGrapes_1037; 3-isopropylmalate/(R)-2-methylmalate dehydratase small subunit: SpiGrapes_1036.
(4) D-erythro-3-Methylmalate => 2-Oxobutanoate. 2-Oxobutanoate + CO2 + NADH + H+ <=> D-erythro-3-Methylmalate + NAD+ (R00994, EC 1.1.1.85). Catalysed by 3-isopropylmalate dehydrogenase: SpiGrapes_1035.

[Serine biosynthesis, glycerate-3P => serine (module M00020, partly present)]
(1) 3-Phospho-D-glycerate <=> 3-Phosphonooxypyruvate. Reaction R01513. No gene is listed for this step.
(2) 3-Phosphonooxypyruvate <=> O-Phospho-L-serine. O-Phospho-L-serine + 2-Oxoglutarate <=> 3-Phosphonooxypyruvate + L-Glutamate (R04173, EC 2.6.1.52). Catalysed by phosphoserine aminotransferase: SpiGrapes_0127.
(3) O-Phospho-L-serine => L-Serine. O-Phospho-L-serine + H2O <=> L-Serine + Orthophosphate (R00582, EC 3.1.3.3). Catalysed by phosphoserine phosphatase: SpiGrapes_0662; phosphoserine / homoserine phosphotransferase: SpiGrapes_1136.

[Formaldehyde assimilation, ribulose monophosphate pathway (module M00345, partly present)]
(1) D-Ribulose 5-phosphate + Formaldehyde <=> D-arabino-Hex-3-ulose 6-phosphate. Reaction R05338. No gene is listed for this step.
(2) D-arabino-Hex-3-ulose 6-phosphate <=> D-Fructose 6-phosphate. Reaction R05339. No gene is listed for this step.
(3) D-Fructose 6-phosphate <=> D-Fructose 1,6-bisphosphate. ATP + D-Fructose 6-phosphate <=> ADP + D-Fructose 1,6-bisphosphate (R00756, EC 2.7.1.11). Catalysed by 6-phosphofructokinase 1: SpiGrapes_2073.
(4) D-Fructose 1,6-bisphosphate <=> D-Glyceraldehyde 3-phosphate. D-Fructose 1,6-bisphosphate <=> Glycerone phosphate + D-Glyceraldehyde 3-phosphate (R01068, EC 4.1.2.13). Catalysed by fructose-bisphosphate aldolase, class I: SpiGrapes_2267; fructose-bisphosphate aldolase, class II: SpiGrapes_3078; fructose-bisphosphate aldolase, class I: SpiGrapes_0166.

[Further reactions]
- N-Succinyl-2-L-amino-6-oxoheptanedioate => N-Succinyl-LL-2,6-diaminoheptanedioate. N-Succinyl-LL-2,6-diaminoheptanedioate + 2-Oxoglutarate <=> N-Succinyl-2-L-amino-6-oxoheptanedioate + L-Glutamate (R04475, EC 2.6.1.17). Catalysed by acetylornithine/N-succinyldiaminopimelate aminotransferase: SpiGrapes_1786.
- L-Methionine => S-Adenosyl-L-methionine. Orthophosphate + Diphosphate + S-Adenosyl-L-methionine <=> ATP + L-Methionine + H2O (R00177, EC 2.5.1.6). Catalysed by S-adenosylmethionine synthetase: SpiGrapes_1911, SpiGrapes_2840.
- S-Adenosyl-L-homocysteine => S-Ribosyl-L-homocysteine. S-Adenosyl-L-homocysteine + H2O <=> S-Ribosyl-L-homocysteine + Adenine (R00194, EC 3.2.2.9). Catalysed by adenosylhomocysteine nucleosidase: SpiGrapes_2761.
- Chorismate <=> Prephenate (R01715, EC 5.4.99.5). Catalysed by chorismate mutase: SpiGrapes_0450.
- Phenylpyruvate => L-Phenylalanine. L-Phenylalanine + 2-Oxoglutarate <=> Phenylpyruvate + L-Glutamate (R00694, EC 2.6.1.1, 2.6.1.9). Catalysed by aspartate aminotransferase: SpiGrapes_2923; histidinol-phosphate aminotransferase: SpiGrapes_1302.
- 3-(4-Hydroxyphenyl)pyruvate => L-Tyrosine. L-Tyrosine + 2-Oxoglutarate <=> 3-(4-Hydroxyphenyl)pyruvate + L-Glutamate (R00734, EC 2.6.1.1, 2.6.1.9). Catalysed by aspartate aminotransferase: SpiGrapes_2923; histidinol-phosphate aminotransferase: SpiGrapes_1302.
- D-Ribose 5-phosphate => 5-Phospho-alpha-D-ribose 1-diphosphate. ATP + D-Ribose 5-phosphate <=> AMP + 5-Phospho-alpha-D-ribose 1-diphosphate (R01049, EC 2.7.6.1). Catalysed by ribose-phosphate pyrophosphokinase: SpiGrapes_2922.
- L-Aspartate 4-semialdehyde => L-2,4-Diaminobutanoate. L-Glutamate + L-Aspartate 4-semialdehyde <=> 2-Oxoglutarate + L-2,4-Diaminobutanoate (R06977, EC 2.6.1.76). Catalysed by diaminobutyrate-2-oxoglutarate transaminase: SpiGrapes_0218.
- Pyruvate => Oxaloacetate. ATP + Pyruvate + HCO3- <=> ADP + Orthophosphate + Oxaloacetate (R00344, EC 6.4.1.1). Catalysed by pyruvate carboxylase subunit B: SpiGrapes_1394.
- 3-Methyl-2-oxobutanoic acid => alpha-Isopropylmalate. alpha-Isopropylmalate + CoA <=> Acetyl-CoA + 3-Methyl-2-oxobutanoic acid + H2O (R01213, EC 2.3.3.13). Catalysed by 2-isopropylmalate synthase: SpiGrapes_1038, SpiGrapes_1039.
- alpha-Isopropylmalate => (2R,3S)-3-Isopropylmalate. (2R,3S)-3-Isopropylmalate <=> alpha-Isopropylmalate (R10170, EC 4.2.1.33). Catalysed by 3-isopropylmalate/(R)-2-methylmalate dehydratase large subunit: SpiGrapes_1037; 3-isopropylmalate/(R)-2-methylmalate dehydratase small subunit: SpiGrapes_1036.
- (2R,3S)-3-Isopropylmalate => 4-Methyl-2-oxopentanoate. (2R,3S)-3-Isopropylmalate + NAD+ <=> 4-Methyl-2-oxopentanoate + CO2 + NADH + H+ (R10052, EC 1.1.1.85). Catalysed by 3-isopropylmalate dehydrogenase: SpiGrapes_1035.
- L-Aspartate <=> Oxaloacetate. L-Aspartate + 2-Oxoglutarate <=> Oxaloacetate + L-Glutamate (R00355, EC 2.6.1.1). Catalysed by aspartate aminotransferase: SpiGrapes_2923.
- L-Aspartate => L-Asparagine. ATP + L-Aspartate + Ammonia <=> AMP + Diphosphate + L-Asparagine (R00483, EC 6.3.1.1). Catalysed by aspartate--ammonia ligase: SpiGrapes_0704.
- L-Aspartate => L-Asparagine. ATP + L-Aspartate + L-Glutamine + H2O <=> AMP + Diphosphate + L-Asparagine + L-Glutamate (R00578, EC 6.3.5.4). Catalysed by asparagine synthase (glutamine-hydrolysing): SpiGrapes_1785.
- L-Glutamate => L-Glutamine. ATP + L-Glutamate + Ammonia <=> ADP + Orthophosphate + L-Glutamine (R00253, EC 6.3.1.2). Catalysed by glutamine synthetase: SpiGrapes_1807, SpiGrapes_1813.
- L-Glutamine => L-Glutamate. 2 L-Glutamate + NADP+ <=> L-Glutamine + 2-Oxoglutarate + NADPH + H+ (R00114, EC 1.4.1.13). Catalysed by glutamate synthase (NADPH) small chain: SpiGrapes_2668.
- L-Threonine <=> Glycine. L-Threonine <=> Glycine + Acetaldehyde (R00751, EC 4.1.2.48). Catalysed by threonine aldolase: SpiGrapes_2606.
- Glycine <=> L-Serine. 5,10-Methylenetetrahydrofolate + Glycine + H2O <=> Tetrahydrofolate + L-Serine (R00945, EC 2.1.2.1). Catalysed by glycine hydroxymethyltransferase: SpiGrapes_2729.
- L-Serine => Pyruvate. L-Serine <=> Pyruvate + Ammonia (R00220, EC 4.3.1.17). Catalysed by L-serine dehydratase: SpiGrapes_1879.
- (S)-1-Pyrroline-5-carboxylate => L-Proline. L-Proline + NAD+ <=> (S)-1-Pyrroline-5-carboxylate + NADH + H+ (R01248, EC 1.5.1.2). Catalysed by pyrroline-5-carboxylate reductase: SpiGrapes_3198.
- O-Phospho-L-serine => L-Cysteine. O-Phospho-L-serine + Hydrogen sulfide <=> L-Cysteine + Orthophosphate (R07274, EC 2.5.1.47). Catalysed by cysteine synthase: SpiGrapes_3145, SpiGrapes_3269.
- L-Histidinol => L-Histidine. L-Histidinol + 2 NAD+ + H2O <=> L-Histidine + 2 NADH + 2 H+ (R01158, EC 1.1.1.23). Catalysed by histidinol dehydrogenase: SpiGrapes_1303.
- L-Leucine <=> 4-Methyl-2-oxopentanoate. L-Leucine + 2-Oxoglutarate <=> 4-Methyl-2-oxopentanoate + L-Glutamate (R01090, EC 2.6.1.42). Catalysed by branched-chain amino acid aminotransferase: SpiGrapes_0925, SpiGrapes_1178.

[Modules complete in this genome]
- Valine/isoleucine biosynthesis, pyruvate => valine / 2-oxobutanoate => isoleucine (M00019)
- Cysteine biosynthesis, serine => cysteine (M00021)
- Shikimate pathway, phosphoenolpyruvate + erythrose-4P => chorismate (M00022)
- Tryptophan biosynthesis, chorismate => tryptophan (M00023)
- Histidine biosynthesis, PRPP => histidine (M00026)
- Ornithine biosynthesis, glutamate => ornithine (M00028)
- Citrate cycle, first carbon oxidation, oxaloacetate => 2-oxoglutarate (M00010)
- Glycolysis, core module involving three-carbon compounds (M00002)
- PRPP biosynthesis, ribose-5P => PRPP (M00005)
- Proline biosynthesis, glutamate => proline (M00015)
- Threonine biosynthesis, aspartate => homoserine => threonine (M00018)
- Leucine biosynthesis, 2-oxoisovalerate => 2-oxoisocaproate (M00432)
- Arginine biosynthesis, ornithine => arginine (M00844)
